ATLASmodel_new (apachecolab/GEM-Generation-Pipeline): Brassinosteroid biosynthesis
Organism: an organism or community that the file does not name
8 reactions.
The model file names no subsystems; reactions are grouped by the subsystem or pathway that their identifiers have in BiGG, VMH, KEGG or MetaCyc, so a group may be only a fragment of its pathway.

- NADH|DPNH|Reducednicotinamide adenine dinucleotide| + H+ + Campest-4-en-3-one ⇌ NAD+|NAD|Nicotinamideadenine dinucleotide|DPN|Diphosphopyridinenucleotide|Nadide| + Campest-4-en-3beta-ol. R97, no gene assigned. KEGG R07428.
- Campesterol ⇌ Campest-4-en-3beta-ol. R133476, no gene assigned. KEGG R07427.
- NADPH + H+ + Campest-4-en-3-one ⇌ NADP+|NADP|Nicotinamideadenine dinucleotide phosphate|beta-Nicotinamideadenine dinucleotide phosphate|TPN|Triphosphopyridinenucleotide| + 5alpha-Campestan-3-one. R6478, no gene assigned. KEGG R07429.
- NADPH + H+ + 22alpha-Hydroxy-campest-4-en-3-one ⇌ NADP+|NADP|Nicotinamideadenine dinucleotide phosphate|beta-Nicotinamideadenine dinucleotide phosphate|TPN|Triphosphopyridinenucleotide| + 22alpha-Hydroxy-5alpha-campestan-3-one. R6479, no gene assigned. KEGG R07447.
- NADPH + Oxygen + H+ + 22alpha-Hydroxy-5alpha-campestan-3-one ⇌ H2O + NADP+|NADP|Nicotinamideadenine dinucleotide phosphate|beta-Nicotinamideadenine dinucleotide phosphate|TPN|Triphosphopyridinenucleotide| + 3-Dehydro-6-deoxoteasterone. R13707, no gene assigned. KEGG R07791.
- NADPH + Oxygen + H+ + 22alpha-Hydroxy-campesterol ⇌ H2O + NADP+|NADP|Nicotinamideadenine dinucleotide phosphate|beta-Nicotinamideadenine dinucleotide phosphate|TPN|Triphosphopyridinenucleotide| + (22R,23R)-22,23-Dihydroxycampesterol. R13705, no gene assigned. KEGG R07786.
- NADPH + Oxygen + H+ + 22alpha-Hydroxy-campest-4-en-3-one ⇌ H2O + NADP+|NADP|Nicotinamideadenine dinucleotide phosphate|beta-Nicotinamideadenine dinucleotide phosphate|TPN|Triphosphopyridinenucleotide| + (22R,23R)-22,23-Dihydroxy-campest-4-en-3-one. R13706, no gene assigned. KEGG R07787.
- NADPH + Oxygen + H+ + 6-Deoxocathasterone ⇌ H2O + NADP+|NADP|Nicotinamideadenine dinucleotide phosphate|beta-Nicotinamideadenine dinucleotide phosphate|TPN|Triphosphopyridinenucleotide| + 6-Deoxoteasterone. R13708, no gene assigned. KEGG R07792.